One subsystem of AGORA2 Salmonella enterica subsp enterica serovar Agona str 02 O 05, a genome-scale metabolic model of Salmonella enterica subsp enterica serovar Agona str 02 O 05, version 2.01: 3 reactions and 4 genes.

reaction | equation | compartment | EC | gene rule | PMID
2,6-dihydroxypseudooxynicotine hydrolase | 2,6-Dihydroxypseudooxynicotine + Water <-> 2,6-Dihydroxypyridine + 4-Methylaminobutyrate + proton | cytosol | - | WP_001098923.1 or SA02_RS19085 | -
2,3-Dimethylmalate pyruvate-lyase | 2,3-Dimethylmalate <-> Propionate + Pyruvate | cytosol | - | WP_000640013.1 | -
Methylitaconate delta2-delta3-isomerase | Methylitaconate <-> 2,3-Dimethylmaleate | cytosol | - | WP_000151583.1 | -

Subsystem: Nicotine degradation